The Consensus Genome-Scale Metabolic Model of Yeast (hongzhonglu/digital_cell_course): Glycine, serine and threonine metabolism
Organism: Saccharomyces cerevisiae S288C
24 reactions and 20 genes.

1. aspartate kinase, EC 2.7.2.4
   ATP + L-aspartate → 4-phospho-L-aspartate + ADP  (cytoplasm)
   Genes: HOM3 [YER052C]
   Evidence: PMID 9315655

2. aspartate-semialdehyde dehydrogenase, EC 1.2.1.11
   4-phospho-L-aspartate + H+ + NADPH → L-aspartate 4-semialdehyde + NADP(+) + phosphate  (cytoplasm)
   Genes: HOM2 [YDR158W]
   Evidence: PMID 2570346

3. homoserine dehydrogenase (NADH), EC 1.1.1.3
   H+ + L-aspartate 4-semialdehyde + NADH → L-homoserine + NAD  (cytoplasm)
   Genes: HOM6 [YJR139C]
   Evidence: PMID 8500624, 11341914

4. homoserine kinase, EC 2.7.1.39
   ATP + L-homoserine → ADP + H+ + O-phospho-L-homoserine  (cytoplasm)
   Genes: THR1 [YHR025W]
   Evidence: PMID 8973190

5. threonine synthase, EC 4.2.3.1
   H2O + O-phospho-L-homoserine → L-threonine + phosphate  (cytoplasm)
   Genes: THR4 [YCR053W]
   Evidence: PMID 8082795

6. L-threonine deaminase, EC 4.3.1.17, 4.3.1.19
   L-threonine → 2-oxobutanoate + ammonium  (cytoplasm)
   Genes: CHA1 [YCL064C]
   Evidence: PMID 1628804

7. homoserine dehydrogenase (NADP), EC 1.1.1.3
   H+ + L-aspartate 4-semialdehyde + NADPH → L-homoserine + NADP(+)  (cytoplasm)
   Genes: HOM6 [YJR139C]
   Evidence: PMID 8500624

8. L-allo-threonine dehydrogenase, EC 1.1.1.381
   L-allothreonine + NADP(+) ⇌ H+ + L-2-amino-3-oxobutanoate + NADPH  (cytoplasm)
   Genes: ORA1 [YMR226C]
   Evidence: PMID 12535615

9. glycine C-acetyltransferase
   CoA + L-2-amino-3-oxobutanoate → acetyl-CoA + L-glycine  (cytoplasm)
   Evidence: PMID 3086094

10. glycine hydroxymethyltransferase, EC 2.1.2.1
   L-serine + THF ⇌ 5,10-methylenetetrahydrofolate + H2O + L-glycine  (cytoplasm)
   Genes: SHM2 [YLR058C]
   Evidence: PMID 8852837
   Note: alternative MetaNetX ID MNXR124474 (PR #220)

11. L-2-amino-3-oxobutanoate decarboxylation (spontaneous)
   H+ + L-2-amino-3-oxobutanoate → aminoacetone + CO2  (cytoplasm)

12. Aminoacetone:oxygen oxidoreductase(deaminating)(flavin-containing)
   aminoacetone + H2O + oxygen → ammonium + hydrogen peroxide + methylglyoxal  (cytoplasm)
   Evidence: PMID 3086094

13. L-serine dehydrogenase, EC 1.1.1.381
   L-serine + NADP(+) → H+ + L-alpha-formylglycine + NADPH  (cytoplasm)
   Genes: ORA1 [YMR226C]
   Evidence: PMID 12535615

14. glycine hydroxymethyltransferase, EC 2.1.2.1
   L-serine + THF ⇌ 5,10-methylenetetrahydrofolate + H2O + L-glycine  (mitochondrion)
   Genes: SHM1 [YBR263W]
   Evidence: PMID 22672422, 8852837
   Note: alternative MetaNetX ID MNXR124474 (PR #220)

15. glycine cleavage system, EC 1.4.4.2, 1.8.1.4, 2.1.2.10
   L-glycine + NAD + THF → 5,10-methylenetetrahydrofolate + ammonium + CO2 + NADH  (mitochondrion)
   Genes: GCV3 [YAL044C] and GCV1 [YDR019C] and LPD1 [YFL018C] and GCV2 [YMR189W]

16. glycine-cleavage complex (lipoamide), EC 1.2.4.2, 1.4.4.2, 1.8.1.4, 2.1.2.10, 2.3.1.61
   dihydrolipoamide + NAD → H+ + lipoamide + NADH  (mitochondrion)
   Genes: (GCV3 [YAL044C] and GCV1 [YDR019C] and LPD1 [YFL018C] and GCV2 [YMR189W]) or (KGD2 [YDR148C] and LPD1 [YFL018C] and KGD1 [YIL125W])

17. phosphoglycerate dehydrogenase, EC 1.1.1.399, 1.1.1.95
   3-phosphonato-D-glycerate(3-) + NAD → 3-phospho-hydroxypyruvate + H+ + NADH  (cytoplasm)
   Genes: SER3 [YER081W] or SER33 [YIL074C]
   Evidence: PMID 12525494

18. phosphoserine transaminase, EC 2.6.1.52
   3-phospho-hydroxypyruvate + L-glutamate → 2-oxoglutarate + 3-phospho-serine  (cytoplasm)
   Genes: SER1 [YOR184W]
   Evidence: PMID 8017107

19. phosphoglycerate dehydrogenase, EC 1.1.1.95
   NAD + 2-hydroxyglutarate ⇌ 2-oxoglutarate + H+ + NADH  (cytoplasm)
   Genes: SER33 [YIL074C] or SER3 [YER081W]
   Note: metabolites observed in metabolomics data (PR #156)

20. phosphoserine phosphatase (L-serine), EC 3.1.3.3
   3-phospho-serine + H2O → L-serine + phosphate  (cytoplasm)
   Genes: SER2 [YGR208W]
   Evidence: PMID 1326413

21. cystathionine beta-synthase, EC 4.2.1.22
   L-homocysteine + L-serine → H2O + L-cystathionine  (cytoplasm)
   Genes: CYS4 [YGR155W]
   Evidence: PMID 10766767

22. L-serine deaminase, EC 4.3.1.17, 4.3.1.19
   L-serine → ammonium + pyruvate  (cytoplasm)
   Genes: CHA1 [YCL064C]
   Evidence: PMID 2194168

23. acid phosphatase / phosphotransferase, EC 3.1.3.-
   H2O + O-phospho-L-threonine → L-threonine + phosphate  (cytoplasm)
   Note: added after the Biolog update (PR #149); rhea:30579;O-phospho-L-threonine_P Source

24. D-O-Phosphoserine phosphohydrolase, EC 3.1.3.3
   H2O + O-phosphonatooxy-D-serine(2-) ⇌ phosphate + D-Serine  (cytoplasm)
   Note: added after the Biolog update (PR #149); rhea:24873;O-phosphonatooxy-D-serine(2-)_P Source

Genes: HOM3, HOM2, CYS4, GCV3, GCV1, LPD1, GCV2, SHM2, SHM1, KGD2, KGD1, HOM6, THR1, ORA1, CHA1, SER3, SER33, SER2, SER1, THR4